A KEGG organism pathway
Organism: Bifidobacterium longum subsp. longum BBMN68 (Prokaryotes > Bacteria > Actinomycetota > Bifidobacterium)
Projected from a reference pathway through KEGG orthologs, so not all of it need apply to this organism.

Reactions:
* Enzyme N6-(dihydrolipoyl)lysine => Enzyme N6-(lipoyl)lysine. Enzyme N6-(dihydrolipoyl)lysine + NAD+ <=> Enzyme N6-(lipoyl)lysine + NADH + H+ (R07618, EC 1.8.1.4). Catalysed by dihydrolipoyl dehydrogenase: lpd1 (BBMN68_825).
* 4-Trimethylammoniobutanal => 4-Trimethylammoniobutanoate. 4-Trimethylammoniobutanal + NAD+ + H2O <=> 4-Trimethylammoniobutanoate + NADH + H+ (R03283, EC 1.2.1.3). Catalysed by aldehyde dehydrogenase (NAD+): putA1 (BBMN68_872).

The pathway described above: Lysine degradation - Bifidobacterium longum subsp. longum BBMN68
KEGG pathway blb00310
Class: Metabolism > Amino acid metabolism
